One subsystem of reduced_model_S39 (LewisLabUCSD/iCHO3K), a genome-scale metabolic model of an organism or community that the file does not name: 4 reactions and 9 genes.

reaction | equation | compartment | EC | gene rule | PMID
Butanoyl-CoA:oxygen 2-oxidoreductase | FAD + butanoyl-coa -> FADH2 + crotonoyl-coa | mitochondrion | 1.3.3.6, 1.3.8.1, 1.3.8.7 | Acads or Acadm or Acadsb or Acad11 or Acad9 | -
3-hydroxybutyryl-CoA dehydratase, mitochondrial | h2o + crotonoyl-coa <-> (r)-3-hydroxybutanoyl-coa(4-) | mitochondrion | 4.2.1.55 | Echdc2 | -
2-Hydroxyglutarate:(acceptor) 2-oxidoreductase | FAD + 2-hydroxyglutarate -> 2-oxoglutarate + FADH2 | mitochondrion | 1.1.99.2 | L2hgdh or D2hgdh | -
HMR_0719 | H+ + NADH + 2-oxoglutarate -> NAD+ + 2-hydroxyglutarate | cytosol | - | Phgdh | -

Subsystem: BUTANOATE METABOLISM